160422_test (tlawrence3/Tasmanian-Devil): genome-scale metabolic model of Saccharomyces cerevisiae S288C
File 160422_test.mat in the GitHub repository tlawrence3/Tasmanian-Devil.
iMM904_NADcorrected_1127_FTHFLm

The model has 774 reactions, 583 metabolites and 511 genes. Metabolites by compartment: cytosol 334, mitochondrion 114, extracellular space 105, endoplasmic reticulum 14, vacuole 11, nucleus 5.
The model file names no subsystems; reactions are grouped by the subsystem or pathway that their identifiers have in BiGG, VMH, KEGG or MetaCyc, so a group may be only a fragment of its pathway.

Subsystems (reactions, genes):
- Exchange and demand reactions: 105, 0
- Transport, extracellular: 83, 60
- Transport, Mitochondrial: 68, 13
- Nucleotide Salvage Pathway: 68, 24
- Cofactor and Prosthetic Group Biosynthesis: 26, 17
- Alternate Carbon Metabolism: 23, 37
- Valine, leucine, and isoleucine metabolism: 17, 10
- Complex Alcohol Metabolism: 16, 14
- Sterol Metabolism: 16, 15
- Citric Acid Cycle: 15, 23
- Transport: 15, 12
- Glycolysis / Gluconeogenesis: 15, 30
- Reactions with no subsystem: 14, 17
- Phospholipid Biosynthesis: 14, 14
- Transport, Vacuolar: 14, 3
- Pyruvate metabolism: 13, 21
- Folate Metabolism: 13, 12
- Tyrosine, Tryptophan, and Phenylalanine Metabolism: 13, 15
- Purine and Pyrimidine Biosynthesis: 12, 11
- Pentose phosphate pathway: 12, 17
- Arginine and proline metabolism: 11, 12
- Fatty Acid Metabolism: 11, 7
- Transport, Endoplasmic Reticular: 10, 0
- Quinone Biosynthesis: 9, 9
- Oxidative Phosphorylation: 9, 48
- Methionine Metabolism: 8, 9
- Glutamate metabolism: 8, 8
- Glycine and Serine Metabolism: 7, 11
- Glycine, serine and threonine metabolism: 7, 6
- Alanine and Aspartate Metabolism: 7, 9
- Sterol Biosynthesis: 7, 5
- Anaplerotic Reactions: 6, 6
- Cysteine Metabolism: 6, 9
- Fatty acid elongation: 6, 4
- Transport, Nuclear: 5, 0
- Cholesterol metabolism: 5, 5
- Heme Biosynthesis: 4, 2
- Fatty acid activation: 4, 3
- Methylglyoxal Metabolism: 4, 4
- Threonine and Lysine Metabolism: 4, 3
- Phospholipid Metabolism: 4, 4
- Fructose and mannose metabolism: 3, 3
- Thiamine metabolism: 3, 1
- Starch and sucrose metabolism: 2, 4
- Tryptophan metabolism: 2, 3
- Aminosugars metabolism: 2, 2
- Nucleotides: 2, 2
- Pentose and glucuronate interconversions: 2, 2
- Glycine, serine, alanine, and threonine metabolism: 2, 2
- Butanoate metabolism: 2, 1
- Fatty acid biosynthesis: 2, 3
- Glycoprotein Metabolism: 2, 7
- Glycerolipid metabolism: 2, 2
- Proline Metabolism: 2, 1
- Galactose metabolism: 2, 3
- Purine synthesis: 2, 2
- NAD Biosynthesis: 2, 3
- Inositol phosphate metabolism: 2, 1
- Propanoate metabolism: 1, 0
- Transport of unknown mechanism: 1, 0
- IMP Biosynthesis: 1, 1
- Asparagine metabolism: 1, 4
- Biomass and maintenance functions: 1, 0
- Steroid biosynthesis: 1, 1
- ROS Detoxification: 1, 1
- Carnitine shuttle: 1, 2
- Nucleotide Metabolism: 1, 2
- Pyrimidine metabolism: 1, 1
- Fatty Acid Degradation: 1, 3
- Methane metabolism: 1, 3
- Glycerophospholipid metabolism: 1, 1
- Terpenoid backbone biosynthesis: 1, 0
- GlycolysisGluconeogenesis: 1, 1
- Glutathione metabolism: 1, 5
- --: 1, 0
- Purine metabolism: 1, 1
- TCA cycle: 1, 2
- Aromatic Compounds Degradation, Phenylacetyl CoA Catabolom: 1, 4
- Histidine metabolism: 1, 5
- Methionine and cysteine metabolism: 1, 0
- Cofactor and Prosthetic Group Metabolism: 1, 3
- Xylose Metabolism: 1, 1

Biomass reaction R_biomass_published: 1.1348 1 3 beta D Glucan [cytosol] + 0.4588 L_Alanine [cytosol] + 0.046 AMP [cytosol] + 0.1607 L_Arginine [cytosol] + 0.1017 L_Asparagine [cytosol] + 0.2975 L_Aspartate [cytosol] + 59.276 ATP [cytosol] + 1e-06 cAMP [cytosol] + 1e-06 Chitin monomer [cytosol] + 0.0447 CMP [cytosol] + 1e-06 Coenzyme_A [cytosol] + 0.0066 L_Cysteine [cytosol] + 0.0036 dAMP [cytosol] + 0.0024 dCMP [cytosol] + 0.0024 dGMP [cytosol] + 0.0036 dTMP [cytosol] + 0.0007 Ergosterol [cytosol] + 1e-06 Flavin adenine dinucleotide oxidized [cytosol] + 0.1054 L_Glutamine [cytosol] + 0.3018 L_Glutamate [cytosol] + 0.2904 Glycine [cytosol] + 0.5185 Glycogen [cytosol] + 0.046 GMP [cytosol] + 1e-06 Reduced_glutathione [cytosol] + 59.276 H2O [cytosol] + 0.0663 L_Histidine [cytosol] + 0.1927 L_Isoleucine [cytosol] + 0.2964 L_Leucine [cytosol] + 0.2862 L_Lysine [cytosol] + 0.8079 Mannan [cytosol] + 0.0507 L_Methionine [cytosol] + 1e-06 Nicotinamide adenine dinucleotide [cytosol] + 6e-06 Phosphatidate yeast specific [cytosol] + 6e-05 Phosphatidylcholine yeast specific [cytosol] + 4.5e-05 phosphatidylethanolamine yeast specific [cytosol] + 0.1339 L_Phenylalanine [cytosol] + 1e-06 Protoheme [mitochondrion] + 0.1647 L_Proline [cytosol] + 1.7e-05 phosphatidylserine yeast specific [cytosol] + 5.3e-05 phosphatidyl 1D myo inositol yeast specific [cytosol] + 1e-06 Ubiquinone_6 [mitochondrion] + 0.00099 Riboflavin [cytosol] + 0.1854 L_Serine [cytosol] + 0.02 Sulfate [cytosol] + 1e-06 5 6 7 8 Tetrahydrofolate [cytosol] + 1e-06 Thiamin_triphosphate [cytosol] + 0.1914 L_Threonine [cytosol] + 0.0234 Trehalose [cytosol] + 6.6e-05 triglyceride yeast specific [cytosol] + 0.0284 L_Tryptophan [cytosol] + 0.102 L_Tyrosine [cytosol] + 0.0599 UMP [cytosol] + 0.2646 L_Valine [cytosol] + 0.0015 zymosterol [cytosol] => 59.276 ADP [cytosol] + 58.7 H [cytosol] + 59.305 Phosphate [cytosol]